One subsystem of Path2Models BMID000000140860, a genome-scale metabolic model of Myxococcus xanthus (strain DK 1622): 25 reactions and 24 genes.
The model assigns no subsystems; reactions are grouped by the KEGG pathway of their KEGG reaction, so a group may be only a fragment of its pathway. Arrows are two-way because the pipeline did not curate directions.

1. butanoyl-CoA:acetyl-CoA C-butanoyltransferase, EC 2.3.1.155, 2.3.1.16, 2.3.1.9
   CoA + 3-oxohexanoyl-CoA ⇌ acetyl-CoA(4-) + butanoyl-CoA  (intracellular)
   Genes: MXAN_RS18395 or MXAN_RS28525 or MXAN_RS33825 or MXAN_RS24955 or fadI

2. Hexanoyl-CoA:acetyl-CoA C-acyltransferase, EC 2.3.1.155, 2.3.1.16, 2.3.1.9
   CoA + 3-oxooctanoyl-CoA ⇌ acetyl-CoA(4-) + hexanoyl-CoA  (intracellular)
   Genes: MXAN_RS24955 or fadI

3. Octanoyl-CoA:acetyl-CoA C-acyltransferase, EC 2.3.1.155, 2.3.1.16, 2.3.1.9
   CoA + 3-oxodecanoyl-CoA ⇌ acetyl-CoA(4-) + octanoyl-CoA(4-)  (intracellular)
   Genes: MXAN_RS24955 or fadI

4. Decanoyl-CoA:acetyl-CoA C-acyltransferase, EC 2.3.1.155, 2.3.1.16, 2.3.1.9
   CoA + 3-oxolauroyl-CoA ⇌ acetyl-CoA(4-) + decanoyl-CoA  (intracellular)
   Genes: MXAN_RS24955 or fadI

5. Lauroyl-CoA:acetyl-CoA C-acyltransferase, EC 2.3.1.155, 2.3.1.16, 2.3.1.9
   CoA + 3-oxotetradecanoyl-CoA ⇌ acetyl-CoA(4-) + lauroyl-CoA(4-)  (intracellular)
   Genes: MXAN_RS24955 or fadI

6. myristoyl-CoA:acetylCoA C-myristoyltransferase, EC 2.3.1.155, 2.3.1.16, 2.3.1.9
   CoA + 3-oxopalmitoyl-CoA(4-) ⇌ acetyl-CoA(4-) + myristoyl-CoA(4-)  (intracellular)
   Genes: MXAN_RS24955 or fadI

7. trans-Tetradec-2-enoyl-CoA reductase, EC 1.3.1.38, 1.3.1.8
   H(+) + NADPH + trans-tetradec-2-enoyl-CoA ⇌ myristoyl-CoA(4-) + NADP(+)  (intracellular)
   Genes: MXAN_RS14770 or MXAN_RS28710 or MXAN_RS31150

8. hexadecanoyl-CoA:NADP+ trans-2-oxidoreductase, EC 1.3.1.38, 1.3.1.8
   H(+) + (E)-hexadec-2-enoyl-CoA + NADPH ⇌ NADP(+) + palmitoyl-CoA  (intracellular)
   Genes: MXAN_RS14770 or MXAN_RS28710 or MXAN_RS31150

9. trans-Dodec-2-enoyl-CoA reductase, EC 1.3.1.38, 1.3.1.8
   H(+) + NADPH + trans-dodec-2-enoyl-CoA(4-) ⇌ lauroyl-CoA(4-) + NADP(+)  (intracellular)
   Genes: MXAN_RS14770 or MXAN_RS28710 or MXAN_RS31150

10. trans-Dec-2-enoyl-CoA reductase, EC 1.3.1.38, 1.3.1.8
   H(+) + trans-dec-2-enoyl-CoA + NADPH ⇌ decanoyl-CoA + NADP(+)  (intracellular)
   Genes: MXAN_RS14770 or MXAN_RS28710 or MXAN_RS31150

11. trans-Oct-2-enoyl-CoA reductase, EC 1.3.1.38, 1.3.1.8
   H(+) + NADPH + trans-oct-2-enoyl-CoA ⇌ octanoyl-CoA(4-) + NADP(+)  (intracellular)
   Genes: MXAN_RS14770 or MXAN_RS28710 or MXAN_RS31150

12. trans-Hex-2-enoyl-CoA reductase, EC 1.3.1.38, 1.3.1.8
   H(+) + NADPH + trans-hex-2-enoyl-CoA ⇌ NADP(+) + hexanoyl-CoA  (intracellular)
   Genes: MXAN_RS03835 or MXAN_RS14770 or MXAN_RS28710 or MXAN_RS31150

13. Palmitoyl-CoA hydrolase, EC 3.1.2.2, 3.1.2.22
   H2O + palmitoyl-CoA ⇌ H(+) + palmitate + CoA  (intracellular)
   Genes: tesB or MXAN_RS07420 or MXAN_RS12255 or MXAN_RS14330 or MXAN_RS17045

14. (S)-hydroxyhexanoyl-CoA:NAD+ oxidoreductase, EC 1.1.1.211, 1.1.1.35
   H(+) + NADH(2-) + 3-oxohexanoyl-CoA ⇌ (S)-3-hydroxyhexanoyl-CoA + NAD(+)  (intracellular)
   Genes: MXAN_RS24960 or fadJ or MXAN_RS33820

15. (S)-Hydroxyhexanoyl-CoA hydro-lyase, EC 4.2.1.-, 4.2.1.17, 4.2.1.74
   H2O + trans-hex-2-enoyl-CoA ⇌ (S)-3-hydroxyhexanoyl-CoA  (intracellular)
   Genes: MXAN_RS09865 or fadJ or MXAN_RS28310 or MXAN_RS33820

16. (S)-hydroxyoctanoyl-CoA:NAD+ oxidoreductase, EC 1.1.1.211, 1.1.1.35
   H(+) + NADH(2-) + 3-oxooctanoyl-CoA ⇌ (S)-3-hydroxyoctanoyl-CoA + NAD(+)  (intracellular)
   Genes: MXAN_RS24960 or fadJ or MXAN_RS33820

17. (S)-Hydroxyoctanoyl-CoA hydro-lyase, EC 4.2.1.17, 4.2.1.74
   H2O + trans-oct-2-enoyl-CoA ⇌ (S)-3-hydroxyoctanoyl-CoA  (intracellular)
   Genes: MXAN_RS09865 or fadJ or MXAN_RS28310 or MXAN_RS33820

18. (S)-hydroxydecanoyl-CoA:NAD+ oxidoreductase, EC 1.1.1.211, 1.1.1.35
   H(+) + NADH(2-) + 3-oxodecanoyl-CoA ⇌ (S)-3-hydroxydecanoyl-CoA + NAD(+)  (intracellular)
   Genes: MXAN_RS24960 or fadJ or MXAN_RS33820

19. (S)-Hydroxydecanoyl-CoA hydro-lyase, EC 4.2.1.17, 4.2.1.74
   H2O + trans-dec-2-enoyl-CoA ⇌ (S)-3-hydroxydecanoyl-CoA  (intracellular)
   Genes: MXAN_RS09865 or fadJ or MXAN_RS28310 or MXAN_RS33820 or MetaCyc_GIWU_2675_MONOMER or MetaCyc_GIWU_2689_MONOMER or MetaCyc_GIWU_5551_MONOMER or MetaCyc_GIWU_6551_MONOMER or MetaCyc_GIWU_7094_MONOMER

20. (S)-3-hydroxydodecanoyl-CoA:NAD+ oxidoreductase, EC 1.1.1.211, 1.1.1.35
   H(+) + NADH(2-) + 3-oxolauroyl-CoA ⇌ (S)-3-hydroxylauroyl-CoA + NAD(+)  (intracellular)
   Genes: MXAN_RS24960 or fadJ or MXAN_RS33820

21. (S)-3-Hydroxydodecanoyl-CoA hydro-lyase, EC 4.2.1.17, 4.2.1.74
   H2O + trans-dodec-2-enoyl-CoA(4-) ⇌ (S)-3-hydroxylauroyl-CoA  (intracellular)
   Genes: MXAN_RS09865 or fadJ or MXAN_RS28310 or MXAN_RS33820

22. (S)-3-Hydroxytetradecanoyl-CoA:NAD+ oxidoreductase, EC 1.1.1.211, 1.1.1.35
   H(+) + NADH(2-) + 3-oxotetradecanoyl-CoA ⇌ (S)-3-hydroxytetradecanoyl-CoA + NAD(+)  (intracellular)
   Genes: MXAN_RS24960 or fadJ or MXAN_RS33820

23. (S)-3-Hydroxytetradecanoyl-CoA hydro-lyase, EC 4.2.1.17, 4.2.1.74
   H2O + trans-tetradec-2-enoyl-CoA ⇌ (S)-3-hydroxytetradecanoyl-CoA  (intracellular)
   Genes: MXAN_RS09865 or fadJ or MXAN_RS28310 or MXAN_RS33820

24. (S)-3-Hydroxyhexadecanoyl-CoA:NAD+ oxidoreductase, EC 1.1.1.211, 1.1.1.35
   H(+) + NADH(2-) + 3-oxopalmitoyl-CoA(4-) ⇌ NAD(+) + (S)-3-hydroxypalmitoyl-CoA  (intracellular)
   Genes: MXAN_RS24960 or fadJ or MXAN_RS33820

25. (S)-3-Hydroxyhexadecanoyl-CoA hydro-lyase, EC 4.2.1.17, 4.2.1.74
   H2O + (E)-hexadec-2-enoyl-CoA ⇌ (S)-3-hydroxypalmitoyl-CoA  (intracellular)
   Genes: MXAN_RS09865 or fadJ or MXAN_RS28310 or MXAN_RS33820

Subsystem: Fatty acid elongation